Pathway: Starch and sucrose metabolism - Rhodococcus sp. NyZ502
KEGG pathway rhny00500
Organism: Rhodococcus sp. NyZ502 (Prokaryotes > Bacteria > Actinomycetota > Rhodococcus)
Genes are placed on KEGG's reference pathway by orthology. The organism may not use every step.
Only part of this genome's gene assignments is listed here.
Class: Metabolism > Carbohydrate metabolism

Trehalose biosynthesis, D-glucose-1P => trehalose (module M00565, partly present)
1) D-Glucose 1-phosphate => ADP-glucose. ATP + D-Glucose 1-phosphate <=> Diphosphate + ADP-glucose (R00948, EC 2.7.7.27). Catalysed by glucose-1-phosphate adenylyltransferase: glgC (ACBG85_19765).
2) ADP-glucose => Amylose. Reaction R02421.
3) Amylose => Starch. Reaction R02110.
4) Starch => Maltodextrin. Starch + n H2O <=> (n+1) Maltodextrin (R11261, EC 3.2.1.68). Catalysed by isoamylase: glgX (ACBG85_16355).
5) Maltodextrin <=> 1-alpha-D-[(1->4)-alpha-D-Glucosyl](n-1)-alpha-D-glucopyranoside (R01824, EC 5.4.99.15). Catalysed by (1->4)-alpha-D-glucan 1-alpha-D-glucosylmutase: treY (ACBG85_16360).
6) 1-alpha-D-[(1->4)-alpha-D-Glucosyl](n-1)-alpha-D-glucopyranoside => alpha,alpha-Trehalose. 1-alpha-D-[(1->4)-alpha-D-Glucosyl](n-1)-alpha-D-glucopyranoside + H2O <=> alpha,alpha-Trehalose + Maltodextrin (R11256, EC 3.2.1.141). Catalysed by maltooligosyltrehalose trehalohydrolase: treZ (ACBG85_16455).

Glycogen degradation, glycogen => glucose-6P (module M00855, partly present)
1) Starch => D-Glucose 1-phosphate. Starch + Orthophosphate <=> Amylose + D-Glucose 1-phosphate (R02111, EC 2.4.1.1). Catalysed by glycogen phosphorylase: glgP (ACBG85_18405).
2) D-Glucose 1-phosphate <=> D-Glucose 6-phosphate (R08639, EC 5.4.2.2). Catalysed by phosphoglucomutase: pgm (ACBG85_11250).

Further reactions
  D-Glucose 6-phosphate <=> D-Fructose 6-phosphate (R00771, EC 5.3.1.9). Catalysed by glucose-6-phosphate isomerase: pgi (ACBG85_21155).
  alpha,alpha'-Trehalose 6-phosphate => alpha,alpha-Trehalose. alpha,alpha'-Trehalose 6-phosphate + H2O <=> alpha,alpha-Trehalose + Orthophosphate (R02778, EC 3.1.3.12). Catalysed by trehalose 6-phosphate phosphatase: otsB (ACBG85_13760).
  Cellobiose => D-Glucose. Cellobiose + H2O <=> 2 D-Glucose (R00306, EC 3.2.1.21). Catalysed by beta-glucosidase: ACBG85_17975.
  Cellodextrin => Cellobiose + D-Glucose. Cellodextrin + (n-2) H2O <=> (n-2) D-Glucose + Cellobiose (R02887, EC 3.2.1.21). Catalysed by beta-glucosidase: ACBG85_17975.
  beta-D-Glucoside => D-Glucose. beta-D-Glucoside + H2O <=> D-Glucose + ROH (R03527, EC 3.2.1.21). Catalysed by beta-glucosidase: ACBG85_17975.

Modules complete in this genome
  Glycogen biosynthesis, glucose-1P => glycogen/starch (M00854)
